AGORA2 Escherichia coli KTE139: Transport, periplasmatic (part 2 of 6)
Organism: Escherichia coli KTE139
1143 reactions.

177. 2-oxoglutarate reversible transport via symport, periplasmatic (AKGt2rpp)
   2-Oxoglutarate [periplasm] + H+ [periplasm] <-> 2-Oxoglutarate [cytosol] + H+ [cytosol]

178. L-alanyl-L-aspartate diffusion extracellular to periplasm (ALAASPtex)
   L-alanyl-L-aspartate [extracellular space] <-> L-alanyl-L-aspartate [periplasm]

179. L-alanyl-L-aspartate transport via ABC system, periplasmatic (ALAASPabcpp)
   L-alanyl-L-aspartate [periplasm] + ATP [cytosol] + H2O [cytosol] -> ADP [cytosol] + L-alanyl-L-aspartate [cytosol] + H+ [cytosol] + phosphate [cytosol]

180. L-alanyl-L-glutamine diffusion extracellular to periplasm (ALAGLNtex)
   L-alanyl-L-glutamine [extracellular space] <-> L-alanyl-L-glutamine [periplasm]

181. L-alanyl-L-glutamine transport via ABC system, periplasmatic (ALAGLNabcpp)
   L-alanyl-L-glutamine [periplasm] + ATP [cytosol] + H2O [cytosol] -> ADP [cytosol] + L-alanyl-L-glutamine [cytosol] + H+ [cytosol] + phosphate [cytosol]

182. L-alanyl-L-glutamate diffusion extracellular to periplasm (ALAGLUtex)
   L-alanyl-L-glutamate [extracellular space] <-> L-alanyl-L-glutamate [periplasm]

183. L-alanyl-L-glutamate transport via ABC system, periplasmatic (ALAGLUabcpp)
   L-alanyl-L-glutamate [periplasm] + ATP [cytosol] + H2O [cytosol] -> ADP [cytosol] + L-alanyl-L-glutamate [cytosol] + H+ [cytosol] + phosphate [cytosol]

184. L-alanylglycine diffusion extracellular to periplasm (ALAGLYtex)
   L-alanylglycine [extracellular space] <-> L-alanylglycine [periplasm]

185. L-alanylglycine transport via ABC system, periplasmatic (ALAGLYabcpp)
   L-alanylglycine [periplasm] + ATP [cytosol] + H2O [cytosol] -> ADP [cytosol] + L-alanylglycine [cytosol] + H+ [cytosol] + phosphate [cytosol]

186. L-alanyl-L-histidine diffusion extracellular to periplasm (ALAHIStex)
   L-alanyl-L-histidine [extracellular space] <-> L-alanyl-L-histidine [periplasm]

187. L-alanyl-L-histidine transport via ABC system, periplasmatic (ALAHISabcpp)
   L-alanyl-L-histidine [periplasm] + ATP [cytosol] + H2O [cytosol] -> ADP [cytosol] + L-alanyl-L-histidine [cytosol] + H+ [cytosol] + phosphate [cytosol]

188. L-alanyl-L-leucine diffusion extracellular to periplasm (ALALEUtex)
   L-alanyl-L-leucine [extracellular space] <-> L-alanyl-L-leucine [periplasm]

189. L-alanyl-L-leucine transport via ABC system, periplasmatic (ALALEUabcpp)
   L-alanyl-L-leucine [periplasm] + ATP [cytosol] + H2O [cytosol] -> ADP [cytosol] + L-alanyl-L-leucine [cytosol] + H+ [cytosol] + phosphate [cytosol]

190. L-alanyl-L-threonine diffusion extracellular to periplasm (ALATHRtex)
   L-alanyl-L-threonine [extracellular space] <-> L-alanyl-L-threonine [periplasm]

191. L-alanyl-L-threonine transport via ABC system, periplasmatic (ALATHRabcpp)
   L-alanyl-L-threonine [periplasm] + ATP [cytosol] + H2O [cytosol] -> ADP [cytosol] + L-alanyl-L-threonine [cytosol] + H+ [cytosol] + phosphate [cytosol]

192. D-alanine diffusion extracellular to periplasm (ALA_Dtex)
   D-alanine [extracellular space] <-> D-alanine [periplasm]

193. D-Alanine Transport via Proton Symport, periplasmatic (DALAt2rpp)
   D-alanine [periplasm] + H+ [periplasm] <-> D-alanine [cytosol] + H+ [cytosol]

194. L-alanine diffusion extracellular to periplasm (ALA_Ltex)
   L-alanine [extracellular space] <-> L-alanine [periplasm]

195. Transport of Alanine via Pat4, periplasmatic (ALAPAT4tepp)
   L-alanine [periplasm] <-> L-alanine [cytosol]

196. L-alanine transport in via proton symport, periplasmatic (ALAt2pp)
   L-alanine [periplasm] + H+ [periplasm] -> L-alanine [cytosol] + H+ [cytosol]

197. Allantoin diffusion extracellular to periplasm (ALLTNtex)
   Allantoin [extracellular space] <-> Allantoin [periplasm]

198. Allatoin transport in via proton symport, periplasmatic (ALLTNt2rpp)
   Allantoin [periplasm] + H+ [periplasm] <-> Allantoin [cytosol] + H+ [cytosol]

199. 4-Hydroxyalprazolam Glucuronide diffusion extracellular to periplasm (ALPZ_4OH_GLCtex)
   4-Hydroxyalprazolam Glucuronide [extracellular space] <-> 4-Hydroxyalprazolam Glucuronide [periplasm]

200. Glucuronate transport in via proton symport 4-Hydroxyalprazolam Glucuronide, periplasmatic (ALPZ_4OH_GLCt2pp)
   4-Hydroxyalprazolam Glucuronide [periplasm] + H+ [periplasm] -> 4-Hydroxyalprazolam Glucuronide [cytosol] + H+ [cytosol]

201. beta-glucuronidase reaction product export 4-Hydroxyalprazolam, periplasmatic (ALPZ_4OHtepp)
   4-Hydroxyalprazolam [cytosol] -> 4-Hydroxyalprazolam [periplasm]

202. 4-Hydroxyalprazolam diffusion extracellular to periplasm (ALPZ_4OHtex)
   4-Hydroxyalprazolam [extracellular space] <-> 4-Hydroxyalprazolam [periplasm]

203. Alpha-Hydroxyalprazolam Glucuronide diffusion extracellular to periplasm (ALPZ_AOH_GLCtex)
   Alpha-Hydroxyalprazolam Glucuronide [extracellular space] <-> Alpha-Hydroxyalprazolam Glucuronide [periplasm]

204. Glucuronate transport in via proton symport Alpha-Hydroxyalprazolam Glucuronide, periplasmatic (ALPZ_AOH_GLCt2pp)
   Alpha-Hydroxyalprazolam Glucuronide [periplasm] + H+ [periplasm] -> Alpha-Hydroxyalprazolam Glucuronide [cytosol] + H+ [cytosol]

205. beta-glucuronidase reaction product export Alpha-Hydroxyalprazolam, periplasmatic (ALPZ_AOHtepp)
   Alpha-Hydroxyalprazolam [cytosol] -> Alpha-Hydroxyalprazolam [periplasm]

206. Alpha-Hydroxyalprazolam diffusion extracellular to periplasm (ALPZ_AOHtex)
   Alpha-Hydroxyalprazolam [extracellular space] <-> Alpha-Hydroxyalprazolam [periplasm]

207. Desmethylalfentanil Glucuronide (AM14 Glucuronide) diffusion extracellular to periplasm (AM14_GLCtex)
   Desmethylalfentanil Glucuronide (AM14 Glucuronide) [extracellular space] <-> Desmethylalfentanil Glucuronide (AM14 Glucuronide) [periplasm]

208. Glucuronate transport in via proton symport Desmethylalfentanil Glucuronide (AM14 Glucuronide), periplasmatic (AM14_GLCt2pp)
   Desmethylalfentanil Glucuronide (AM14 Glucuronide) [periplasm] + H+ [periplasm] -> Desmethylalfentanil Glucuronide (AM14 Glucuronide) [cytosol] + H+ [cytosol]

209. beta-glucuronidase reaction product export Desmethylalfentanil (AM14), periplasmatic (AM14tepp)
   Desmethylalfentanil (AM14) [cytosol] -> Desmethylalfentanil (AM14) [periplasm]

210. Desmethylalfentanil (AM14) diffusion extracellular to periplasm (AM14tex)
   Desmethylalfentanil (AM14) [extracellular space] <-> Desmethylalfentanil (AM14) [periplasm]

211. beta-glucuronidase reaction product export AM1c (cyclosporine), periplasmatic (AM1CCStepp)
   AM1c (cyclosporine) [cytosol] -> AM1c (cyclosporine) [periplasm]

212. AM1c (cyclosporine) diffusion extracellular to periplasm (AM1CCStex)
   AM1c (cyclosporine) [extracellular space] <-> AM1c (cyclosporine) [periplasm]

213. AM1c-glucuronide (cyclosporine) diffusion extracellular to periplasm (AM1CGLCtex)
   AM1c-glucuronide (cyclosporine) [extracellular space] <-> AM1c-glucuronide (cyclosporine) [periplasm]

214. Glucuronate transport in via proton symport AM1c-glucuronide (cyclosporine), periplasmatic (AM1CGLCt2pp)
   AM1c-glucuronide (cyclosporine) [periplasm] + H+ [periplasm] -> AM1c-glucuronide (cyclosporine) [cytosol] + H+ [cytosol]

215. N-(4-Hydroxyphenyl)Propanamide Glucuronide (AM5 Glucuronide) diffusion extracellular to periplasm (AM5_GLCtex)
   N-(4-Hydroxyphenyl)Propanamide Glucuronide (AM5 Glucuronide) [extracellular space] <-> N-(4-Hydroxyphenyl)Propanamide Glucuronide (AM5 Glucuronide) [periplasm]

216. Glucuronate transport in via proton symport N-(4-Hydroxyphenyl)Propanamide Glucuronide (AM5 Glucuronide), periplasmatic (AM5_GLCt2pp)
   N-(4-Hydroxyphenyl)Propanamide Glucuronide (AM5 Glucuronide) [periplasm] + H+ [periplasm] -> N-(4-Hydroxyphenyl)Propanamide Glucuronide (AM5 Glucuronide) [cytosol] + H+ [cytosol]

217. beta-glucuronidase reaction product export N-(4-Hydroxyphenyl)Propanamide (AM5), periplasmatic (AM5tepp)
   N-(4-Hydroxyphenyl)Propanamide (AM5) [cytosol] -> N-(4-Hydroxyphenyl)Propanamide (AM5) [periplasm]

218. N-(4-Hydroxyphenyl)Propanamide (AM5) diffusion extracellular to periplasm (AM5tex)
   N-(4-Hydroxyphenyl)Propanamide (AM5) [extracellular space] <-> N-(4-Hydroxyphenyl)Propanamide (AM5) [periplasm]

219. Desmethylnoralfentanil Glucuronide (AM6 Glucuronide) diffusion extracellular to periplasm (AM6_GLCtex)
   Desmethylnoralfentanil Glucuronide (AM6 Glucuronide) [extracellular space] <-> Desmethylnoralfentanil Glucuronide (AM6 Glucuronide) [periplasm]

220. Glucuronate transport in via proton symport Desmethylnoralfentanil Glucuronide (AM6 Glucuronide), periplasmatic (AM6_GLCt2pp)
   Desmethylnoralfentanil Glucuronide (AM6 Glucuronide) [periplasm] + H+ [periplasm] -> Desmethylnoralfentanil Glucuronide (AM6 Glucuronide) [cytosol] + H+ [cytosol]

221. beta-glucuronidase reaction product export Desmethylnoralfentanil (AM6), periplasmatic (AM6tepp)
   Desmethylnoralfentanil (AM6) [cytosol] -> Desmethylnoralfentanil (AM6) [periplasm]

222. Desmethylnoralfentanil (AM6) diffusion extracellular to periplasm (AM6tex)
   Desmethylnoralfentanil (AM6) [extracellular space] <-> Desmethylnoralfentanil (AM6) [periplasm]

223. Carboxylamiodarone Glucuronide (M19) diffusion extracellular to periplasm (AMIO_C_GLCtex)
   Carboxylamiodarone Glucuronide (M19) [extracellular space] <-> Carboxylamiodarone Glucuronide (M19) [periplasm]

224. Glucuronate transport in via proton symport Carboxylamiodarone Glucuronide (M19), periplasmatic (AMIO_C_GLCt2pp)
   Carboxylamiodarone Glucuronide (M19) [periplasm] + H+ [periplasm] -> Carboxylamiodarone Glucuronide (M19) [cytosol] + H+ [cytosol]

225. beta-glucuronidase reaction product export Carboxylamiodarone (M12), periplasmatic (AMIO_Ctepp)
   Carboxylamiodarone (M12) [cytosol] -> Carboxylamiodarone (M12) [periplasm]

226. Carboxylamiodarone (M12) diffusion extracellular to periplasm (AMIO_Ctex)
   Carboxylamiodarone (M12) [extracellular space] <-> Carboxylamiodarone (M12) [periplasm]

227. Amiodarone Glucuronide (M16) diffusion extracellular to periplasm (AMIO_GLCtex)
   Amiodarone Glucuronide (M16) [extracellular space] <-> Amiodarone Glucuronide (M16) [periplasm]

228. Glucuronate transport in via proton symport Amiodarone Glucuronide (M16), periplasmatic (AMIO_GLCt2pp)
   Amiodarone Glucuronide (M16) [periplasm] + H+ [periplasm] -> Amiodarone Glucuronide (M16) [cytosol] + H+ [cytosol]

229. beta-glucuronidase reaction product export Amiodarone, periplasmatic (AMIOtepp)
   Amiodarone [cytosol] -> Amiodarone [periplasm]

230. Amiodarone diffusion extracellular to periplasm (AMIOtex)
   Amiodarone [extracellular space] <-> Amiodarone [periplasm]

231. Amantadine M6 Glucuronide diffusion extracellular to periplasm (AMNTD_M6_GLCtex)
   Amantadine M6 Glucuronide [extracellular space] <-> Amantadine M6 Glucuronide [periplasm]

232. Glucuronate transport in via proton symport Amantadine M6 Glucuronide, periplasmatic (AMNTD_M6_GLCt2pp)
   Amantadine M6 Glucuronide [periplasm] + H+ [periplasm] -> Amantadine M6 Glucuronide [cytosol] + H+ [cytosol]

233. beta-glucuronidase reaction product export Oxidation Product Of M3 M6, periplasmatic (AMNTD_M6tepp)
   Oxidation Product Of M3 M6 [cytosol] -> Oxidation Product Of M3 M6 [periplasm]

234. Oxidation Product Of M3 M6 diffusion extracellular to periplasm (AMNTD_M6tex)
   Oxidation Product Of M3 M6 [extracellular space] <-> Oxidation Product Of M3 M6 [periplasm]

235. 4-Aminobenzoylglycine Glucuronide diffusion extracellular to periplasm (AMN_B_GLY_GLCtex)
   4-Aminobenzoylglycine Glucuronide [extracellular space] <-> 4-Aminobenzoylglycine Glucuronide [periplasm]

236. Glucuronate transport in via proton symport 4-Aminobenzoylglycine Glucuronide, periplasmatic (AMN_B_GLY_GLCt2pp)
   4-Aminobenzoylglycine Glucuronide [periplasm] + H+ [periplasm] -> 4-Aminobenzoylglycine Glucuronide [cytosol] + H+ [cytosol]

237. beta-glucuronidase reaction product export 4-Aminobenzoylglycine, periplasmatic (AMN_B_GLYtepp)
   4-Aminobenzoylglycine [cytosol] -> 4-Aminobenzoylglycine [periplasm]

238. 4-Aminobenzoylglycine diffusion extracellular to periplasm (AMN_B_GLYtex)
   4-Aminobenzoylglycine [extracellular space] <-> 4-Aminobenzoylglycine [periplasm]

239. L-arabinose diffusion extracellular to periplasm (ARAB_Ltex)
   L-arabinose [extracellular space] <-> L-arabinose [periplasm]

240. L-arabinose transport via ABC system, periplasmatic (ARBabcpp), EC 3.6.3.17
   L-arabinose [periplasm] + ATP [cytosol] + H2O [cytosol] -> ADP [cytosol] + L-arabinose [cytosol] + H+ [cytosol] + phosphate [cytosol]

241. Arbutin diffusion extracellular to periplasm (ARBTtex)
   Arbutin [extracellular space] <-> Arbutin [periplasm]

242. arbutin transport via PEP:Pyr PTS, periplasmatic (ARBTptspp)
   Arbutin [periplasm] + Phosphoenolpyruvate [cytosol] -> Arbutin 6-phosphate [cytosol] + Pyruvate [cytosol]

243. L-arginine diffusion extracellular to periplasm (ARG_Ltex)
   L-arginine [extracellular space] <-> L-arginine [periplasm]

244. Y+Lat2 Utilized Transport, periplasmatic (r1667pp)
   L-arginine [periplasm] + Ornithine [cytosol] <-> L-arginine [cytosol] + Ornithine [periplasm]

245. ornithine transport via ABC system, periplasmatic (ORNabcpp), EC 3.6.3.21
   ATP [cytosol] + H2O [cytosol] + Ornithine [periplasm] -> ADP [cytosol] + H+ [cytosol] + Ornithine [cytosol] + phosphate [cytosol]

246. putrescine/ornithine antiporter, periplasmatic (PTRCORNt7pp)
   Ornithine [cytosol] + Putrescine [periplasm] <-> Ornithine [periplasm] + Putrescine [cytosol]

247. Ornithine diffusion extracellular to periplasm (ORNtex)
   Ornithine [extracellular space] <-> Ornithine [periplasm]

248. putrescine excretion (cytosol to extracellular), periplasmatic (PTRCtex2pp)
   Putrescine [cytosol] -> Putrescine [periplasm]

249. Putrescine-ABC transport, periplasmatic (PTRCabcpp), EC 3.6.3.31
   ATP [cytosol] + H2O [cytosol] + Putrescine [periplasm] -> ADP [cytosol] + H+ [cytosol] + phosphate [cytosol] + Putrescine [cytosol]

250. putrescine transport in via proton symport, periplasmatic (PTRCt2pp)
   H+ [periplasm] + Putrescine [periplasm] -> H+ [cytosol] + Putrescine [cytosol]

251. Putrescine diffusion extracellular to periplasm (PTRCtex)
   Putrescine [extracellular space] <-> Putrescine [periplasm]

252. L-asparagine diffusion extracellular to periplasm (ASN_Ltex)
   L-asparagine [extracellular space] <-> L-asparagine [periplasm]

253. L-asparagine reversible transport via proton symport, periplasmatic (ASNt2rpp)
   L-asparagine [periplasm] + H+ [periplasm] <-> L-asparagine [cytosol] + H+ [cytosol]

254. L-aspartate diffusion extracellular to periplasm (ASP_Ltex)
   L-aspartate [extracellular space] <-> L-aspartate [periplasm]

255. L-aspartate transport via ABC system, periplasmatic (ASPabcpp), EC 3.6.3.21
   L-aspartate [periplasm] + ATP [cytosol] + H2O [cytosol] -> ADP [cytosol] + L-aspartate [cytosol] + H+ [cytosol] + phosphate [cytosol]

256. Aspartate transport via proton symport (2 H) irreversible, periplasmatic (ASPt2_2ipp)
   L-aspartate [periplasm] + 2 H+ [periplasm] -> L-aspartate [cytosol] + 2 H+ [cytosol]

257. L-asparate transport via proton symport (3 H), periplasmatic (ASPt2_3pp)
   L-aspartate [periplasm] + 3 H+ [periplasm] -> L-aspartate [cytosol] + 3 H+ [cytosol]

258. beta-glucuronidase reaction product export atorvastatin-acid, periplasmatic (ATVACIDtepp)
   atorvastatin-acid [cytosol] -> atorvastatin-acid [periplasm]

259. atorvastatin-acid diffusion extracellular to periplasm (ATVACIDtex)
   atorvastatin-acid [extracellular space] <-> atorvastatin-acid [periplasm]

260. atorvastatin-acyl-glucuronide / G2 diffusion extracellular to periplasm (ATVACYLGLUCtex)
   atorvastatin-acyl-glucuronide / G2 [extracellular space] <-> atorvastatin-acyl-glucuronide / G2 [periplasm]

261. Glucuronate transport in via proton symport atorvastatin-acyl-glucuronide / G2, periplasmatic (ATVACYLGLUCt2pp)
   atorvastatin-acyl-glucuronide / G2 [periplasm] + H+ [periplasm] -> atorvastatin-acyl-glucuronide / G2 [cytosol] + H+ [cytosol]

262. atorvastatin-ether-glucuronide -G1 diffusion extracellular to periplasm (ATVETHGLUCtex)
   atorvastatin-ether-glucuronide -G1 [extracellular space] <-> atorvastatin-ether-glucuronide -G1 [periplasm]

263. Glucuronate transport in via proton symport atorvastatin-ether-glucuronide -G1, periplasmatic (ATVETHGLUCt2pp)
   atorvastatin-ether-glucuronide -G1 [periplasm] + H+ [periplasm] -> atorvastatin-ether-glucuronide -G1 [cytosol] + H+ [cytosol]

264. atorvastatin-lactone-ether-glucuronide / G3 diffusion extracellular to periplasm (ATVLACGLUCtex)
   atorvastatin-lactone-ether-glucuronide / G3 [extracellular space] <-> atorvastatin-lactone-ether-glucuronide / G3 [periplasm]

265. Glucuronate transport in via proton symport atorvastatin-lactone-ether-glucuronide / G3, periplasmatic (ATVLACGLUCt2pp)
   atorvastatin-lactone-ether-glucuronide / G3 [periplasm] + H+ [periplasm] -> atorvastatin-lactone-ether-glucuronide / G3 [cytosol] + H+ [cytosol]

266. beta-glucuronidase reaction product export atorvastatin-lactone, periplasmatic (ATVLACtepp)
   atorvastatin-lactone [cytosol] -> atorvastatin-lactone [periplasm]

267. atorvastatin-lactone diffusion extracellular to periplasm (ATVLACtex)
   atorvastatin-lactone [extracellular space] <-> atorvastatin-lactone [periplasm]

268. Bis-(P-Hydroxy-Phenyl)-Pyridyl-2-Methane Glucuronide diffusion extracellular to periplasm (BHPM_GLCtex)
   Bis-(P-Hydroxy-Phenyl)-Pyridyl-2-Methane Glucuronide [extracellular space] <-> Bis-(P-Hydroxy-Phenyl)-Pyridyl-2-Methane Glucuronide [periplasm]

269. Glucuronate transport in via proton symport Bis-(P-Hydroxy-Phenyl)-Pyridyl-2-Methane Glucuronide, periplasmatic (BHPM_GLCt2pp)
   Bis-(P-Hydroxy-Phenyl)-Pyridyl-2-Methane Glucuronide [periplasm] + H+ [periplasm] -> Bis-(P-Hydroxy-Phenyl)-Pyridyl-2-Methane Glucuronide [cytosol] + H+ [cytosol]

270. beta-glucuronidase reaction product export (Bis-(P-Hydroxyphenyl)-Pyridyl-2-Methane, periplasmatic (BHPMtepp)
   (Bis-(P-Hydroxyphenyl)-Pyridyl-2-Methane [cytosol] -> (Bis-(P-Hydroxyphenyl)-Pyridyl-2-Methane [periplasm]

271. (Bis-(P-Hydroxyphenyl)-Pyridyl-2-Methane diffusion extracellular to periplasm (BHPMtex)
   (Bis-(P-Hydroxyphenyl)-Pyridyl-2-Methane [extracellular space] <-> (Bis-(P-Hydroxyphenyl)-Pyridyl-2-Methane [periplasm]

272. beta-glucuronidase reaction product export BILR 355, periplasmatic (BILR_355tepp)
   BILR 355 [cytosol] -> BILR 355 [periplasm]

273. BILR 355 diffusion extracellular to periplasm (BILR_355tex)
   BILR 355 [extracellular space] <-> BILR 355 [periplasm]

274. BILR M10 diffusion extracellular to periplasm (BILR_M10tex)
   BILR M10 [extracellular space] <-> BILR M10 [periplasm]

275. Glucuronate transport in via proton symport BILR M10, periplasmatic (BILR_M10t2pp)
   BILR M10 [periplasm] + H+ [periplasm] -> BILR M10 [cytosol] + H+ [cytosol]

276. BILR M12 diffusion extracellular to periplasm (BILR_M12tex)
   BILR M12 [extracellular space] <-> BILR M12 [periplasm]

277. Glucuronate transport in via proton symport BILR M12, periplasmatic (BILR_M12t2pp)
   BILR M12 [periplasm] + H+ [periplasm] -> BILR M12 [cytosol] + H+ [cytosol]

278. beta-glucuronidase reaction product export BILR M14, periplasmatic (BILR_M14tepp)
   BILR M14 [cytosol] -> BILR M14 [periplasm]

279. BILR M14 diffusion extracellular to periplasm (BILR_M14tex)
   BILR M14 [extracellular space] <-> BILR M14 [periplasm]

280. BILR M15 diffusion extracellular to periplasm (BILR_M15tex)
   BILR M15 [extracellular space] <-> BILR M15 [periplasm]

281. Glucuronate transport in via proton symport BILR M15, periplasmatic (BILR_M15t2pp)
   BILR M15 [periplasm] + H+ [periplasm] -> BILR M15 [cytosol] + H+ [cytosol]

282. BILR M16 diffusion extracellular to periplasm (BILR_M16tex)
   BILR M16 [extracellular space] <-> BILR M16 [periplasm]

283. Glucuronate transport in via proton symport BILR M16, periplasmatic (BILR_M16t2pp)
   BILR M16 [periplasm] + H+ [periplasm] -> BILR M16 [cytosol] + H+ [cytosol]

284. beta-glucuronidase reaction product export BILR M7, periplasmatic (BILR_M7tepp)
   BILR M7 [cytosol] -> BILR M7 [periplasm]

285. BILR M7 diffusion extracellular to periplasm (BILR_M7tex)
   BILR M7 [extracellular space] <-> BILR M7 [periplasm]

286. Bosentan Glucuronide diffusion extracellular to periplasm (BSN_GLCtex)
   Bosentan Glucuronide [extracellular space] <-> Bosentan Glucuronide [periplasm]

287. Glucuronate transport in via proton symport Bosentan Glucuronide, periplasmatic (BSN_GLCt2pp)
   Bosentan Glucuronide [periplasm] + H+ [periplasm] -> Bosentan Glucuronide [cytosol] + H+ [cytosol]

288. beta-glucuronidase reaction product export Bosentan, periplasmatic (BSNtepp)
   Bosentan [cytosol] -> Bosentan [periplasm]

289. Bosentan diffusion extracellular to periplasm (BSNtex)
   Bosentan [extracellular space] <-> Bosentan [periplasm]

290. Biotin diffusion extracellular to periplasm (BTNtex)
   Biotin [extracellular space] <-> Biotin [periplasm]

291. Biotin uptake via permease (reversible), periplasmatic (BTNT5rpp)
   Biotin [periplasm] <-> Biotin [cytosol]

292. butanesulfonate diffusion extracellular to periplasm (BUTSO3tex)
   butanesulfonate [extracellular space] <-> butanesulfonate [periplasm]

293. butanesulfonate transport via ABC system, periplasmatic (BUTSO3abcpp)
   ATP [cytosol] + butanesulfonate [periplasm] + H2O [cytosol] -> ADP [cytosol] + butanesulfonate [cytosol] + H+ [cytosol] + phosphate [cytosol]

294. butyrate diffusion extracellular to periplasm (BUTtex)
   Butyrate [extracellular space] <-> Butyrate [periplasm]

295. Butyrate Transport via Proton Symport, Reversible, periplasmatic (BUTt2rpp)
   Butyrate [periplasm] + H+ [periplasm] <-> Butyrate [cytosol] + H+ [cytosol]

296. Benzamide transport via proton symport, periplasm (BZAMt2rpp)
   Benzamide [periplasm] + H+ [periplasm] <-> Benzamide [cytosol] + H+ [cytosol]

297. Benzoic Acid Glucuronide diffusion extracellular to periplasm (BZ_GLCtex)
   Benzoic Acid Glucuronide [extracellular space] <-> Benzoic Acid Glucuronide [periplasm]

298. Glucuronate transport in via proton symport Benzoic Acid Glucuronide, periplasmatic (BZ_GLCt2pp)
   Benzoic Acid Glucuronide [periplasm] + H+ [periplasm] -> Benzoic Acid Glucuronide [cytosol] + H+ [cytosol]

299. beta-glucuronidase reaction product export Benzoate, periplasmatic (BZtepp)
   benzoate [cytosol] -> benzoate [periplasm]

300. benzoate diffusion extracellular to periplasm (BZtex)
   benzoate [extracellular space] <-> benzoate [periplasm]

301. chenodeoxycholate diffusion extracellular to periplasm (C02528tex)
   chenodeoxycholate [extracellular space] <-> chenodeoxycholate [periplasm]

302. Bile acid transport, chenodeoxycholate, periplasmatic (BIACt2pp)
   chenodeoxycholate [periplasm] + H+ [periplasm] <-> chenodeoxycholate [cytosol] + H+ [cytosol]

303. calcium(2+) diffusion extracellular to periplasm (CA2tex), EC 3.6.3.8
   calcium(2+) [extracellular space] <-> calcium(2+) [periplasm]

304. Calcium transport via proton antiport, irreversible, periplasmatic (CAt4ipp)
   calcium(2+) [periplasm] + H+ [cytosol] -> calcium(2+) [cytosol] + H+ [periplasm]

305. S-carboxy ibuprofen glucuronide diffusion extracellular to periplasm (CARIBUPGLU_Stex)
   S-carboxy ibuprofen glucuronide [extracellular space] <-> S-carboxy ibuprofen glucuronide [periplasm]

306. Glucuronate transport in via proton symport (in),S-carboxy ibuprofen glucuronide, periplasmatic (CARIBUPGLU_St2pp)
   S-carboxy ibuprofen glucuronide [periplasm] + H+ [periplasm] -> S-carboxy ibuprofen glucuronide [cytosol] + H+ [cytosol]

307. beta-glucuronidase reaction product export,S-carboxy ibuprofen, periplasmatic (CARIBUP_Stepp)
   S-carboxy ibuprofen [cytosol] -> S-carboxy ibuprofen [periplasm]

308. S-carboxy ibuprofen diffusion extracellular to periplasm (CARIBUP_Stex)
   S-carboxy ibuprofen [extracellular space] <-> S-carboxy ibuprofen [periplasm]

309. Cob(I)alamin diffusion extracellular to periplasm (CBL1tex)
   Cob(I)alamin [extracellular space] <-> Cob(I)alamin [periplasm]

310. Cob(1)alamin transport via ABC system, periplasmatic (CBL1abcpp), EC 3.6.3.33
   ATP [cytosol] + Cob(I)alamin [periplasm] + H2O [cytosol] -> ADP [cytosol] + Cob(I)alamin [cytosol] + H+ [cytosol] + phosphate [cytosol]

311. Cobalamin secretion, periplasmatic (CBl1tepp)
   Cob(I)alamin [cytosol] -> Cob(I)alamin [periplasm]

312. Cob(II)alamin diffusion extracellular to periplasm (CBL2tex)
   Cob(II)alamin [extracellular space] <-> Cob(II)alamin [periplasm]

313. Cob(II)alamin transport via ABC system, periplasmatic (CBL2abcpp)
   ATP [cytosol] + Cob(II)alamin [periplasm] + H2O [cytosol] -> ADP [cytosol] + Cob(II)alamin [cytosol] + H+ [cytosol] + phosphate [cytosol]

314. Carbamazepine Glucuronide diffusion extracellular to periplasm (CBZ_GLCtex)
   Carbamazepine Glucuronide [extracellular space] <-> Carbamazepine Glucuronide [periplasm]

315. Glucuronate transport in via proton symport Carbamazepine Glucuronide, periplasmatic (CBZ_GLCt2pp)
   Carbamazepine Glucuronide [periplasm] + H+ [periplasm] -> Carbamazepine Glucuronide [cytosol] + H+ [cytosol]

316. beta-glucuronidase reaction product export Carbamazepine, periplasmatic (CBZtepp)
   Carbamazepine [cytosol] -> Carbamazepine [periplasm]

317. Carbamazepine diffusion extracellular to periplasm (CBZtex)
   Carbamazepine [extracellular space] <-> Carbamazepine [periplasm]

318. cadmium transport out via ABC system, periplasmatic (CD2abc1pp)
   ATP [cytosol] + Cadmium [cytosol] + H2O [cytosol] -> ADP [cytosol] + Cadmium [periplasm] + H+ [cytosol] + phosphate [cytosol]

319. Cadmium diffusion extracellular to periplasm (CD2tex)
   Cadmium [extracellular space] <-> Cadmium [periplasm]

320. CD6168 Glucuronide diffusion extracellular to periplasm (CD6168_GLCtex)
   CD6168 Glucuronide [extracellular space] <-> CD6168 Glucuronide [periplasm]

321. Glucuronate transport in via proton symport CD6168 Glucuronide, periplasmatic (CD6168_GLCt2pp)
   CD6168 Glucuronide [periplasm] + H+ [periplasm] -> CD6168 Glucuronide [cytosol] + H+ [cytosol]

322. beta-glucuronidase reaction product export CD6168, periplasmatic (CD6168tepp)
   CD6168 [cytosol] -> CD6168 [periplasm]

323. CD6168 diffusion extracellular to periplasm (CD6168tex)
   CD6168 [extracellular space] <-> CD6168 [periplasm]

324. L-cysteinylglycine diffusion extracellular to periplasm (CGLYtex)
   L-cysteinylglycine [extracellular space] <-> L-cysteinylglycine [periplasm]

325. L-cysteinylglycine transport via ABC system, periplasmatic (CGLYabcpp)
   ATP [cytosol] + L-cysteinylglycine [periplasm] + H2O [cytosol] -> ADP [cytosol] + L-cysteinylglycine [cytosol] + H+ [cytosol] + phosphate [cytosol]

326. Chloramphenicol 3-Glucuronide diffusion extracellular to periplasm (CHLPHNCL_GLCtex)
   Chloramphenicol 3-Glucuronide [extracellular space] <-> Chloramphenicol 3-Glucuronide [periplasm]

327. Glucuronate transport in via proton symport Chloramphenicol 3-Glucuronide, periplasmatic (CHLPHNCL_GLCt2pp)
   Chloramphenicol 3-Glucuronide [periplasm] + H+ [periplasm] -> Chloramphenicol 3-Glucuronide [cytosol] + H+ [cytosol]

328. beta-glucuronidase reaction product export Chloramphenicol, periplasmatic (CHLPHNCLtepp)
   Chloramphenicol [cytosol] -> Chloramphenicol [periplasm]

329. Chloramphenicol diffusion extracellular to periplasm (CHLPHNCLtex)
   Chloramphenicol [extracellular space] <-> Chloramphenicol [periplasm]

330. Cholate diffusion extracellular to periplasm (CHOLATEtex)
   Cholate [extracellular space] <-> Cholate [periplasm]

331. Bile acid transport, cholate, periplasmatic (BIACt1pp)
   Cholate [periplasm] + H+ [periplasm] <-> Cholate [cytosol] + H+ [cytosol]

332. Choline diffusion extracellular to periplasm (CHOLtex)
   Choline [extracellular space] <-> Choline [periplasm]

333. choline transport via proton symport, reversible, periplasmatic (CHLt2rpp)
   Choline [periplasm] + H+ [periplasm] <-> Choline [cytosol] + H+ [cytosol]

334. Citrate diffusion extracellular to periplasm (CITtex)
   Citrate [extracellular space] <-> Citrate [periplasm]

335. Citrate transport via succinate antiport, periplasmatic (CITt7pp)
   Citrate [periplasm] + Succinate [cytosol] <-> Citrate [cytosol] + Succinate [periplasm]

336. succinate transport via proton symport (2 H), periplasmatic (SUCCt2_2pp)
   2 H+ [periplasm] + Succinate [periplasm] -> 2 H+ [cytosol] + Succinate [cytosol]

337. Succinate transport via diffusion, periplasmatic (SUCCtpp)
   Succinate [cytosol] <-> Succinate [periplasm]

338. Succintate transport via proton symport (3 H), periplasmatic (SUCCt2_3pp)
   3 H+ [periplasm] + Succinate [periplasm] -> 3 H+ [cytosol] + Succinate [cytosol]

339. Succinate diffusion extracellular to periplasm (SUCCtex)
   Succinate [extracellular space] <-> Succinate [periplasm]

340. iron (III) dicitrate transport via ABC system, periplasmatic (FEDCabcpp)
   ATP [cytosol] + 2 Citrate [periplasm] + Fe3+ [periplasm] + H2O [cytosol] -> ADP [cytosol] + 2 Citrate [cytosol] + Fe3+ [cytosol] + H+ [cytosol] + phosphate [cytosol]

341. Carboxycelecoxib Glucuronide diffusion extracellular to periplasm (CLCXB_C_GLCtex)
   Carboxycelecoxib Glucuronide [extracellular space] <-> Carboxycelecoxib Glucuronide [periplasm]

342. Glucuronate transport in via proton symport Carboxycelecoxib Glucuronide, periplasmatic (CLCXB_C_GLCt2pp)
   Carboxycelecoxib Glucuronide [periplasm] + H+ [periplasm] -> Carboxycelecoxib Glucuronide [cytosol] + H+ [cytosol]

343. beta-glucuronidase reaction product export Carboxycelecoxib, periplasmatic (CLCXB_Ctepp)
   Carboxycelecoxib [cytosol] -> Carboxycelecoxib [periplasm]

344. Carboxycelecoxib diffusion extracellular to periplasm (CLCXB_Ctex)
   Carboxycelecoxib [extracellular space] <-> Carboxycelecoxib [periplasm]

345. Celecoxib Glucuronide diffusion extracellular to periplasm (CLCXB_GLCtex)
   Celecoxib Glucuronide [extracellular space] <-> Celecoxib Glucuronide [periplasm]

346. Glucuronate transport in via proton symport Celecoxib Glucuronide, periplasmatic (CLCXB_GLCt2pp)
   Celecoxib Glucuronide [periplasm] + H+ [periplasm] -> Celecoxib Glucuronide [cytosol] + H+ [cytosol]

347. beta-glucuronidase reaction product export Celecoxib, periplasmatic (CLCXBtepp)
   Celecoxib [cytosol] -> Celecoxib [periplasm]

348. Celecoxib diffusion extracellular to periplasm (CLCXBtex)
   Celecoxib [extracellular space] <-> Celecoxib [periplasm]

349. beta-glucuronidase reaction product export Clopidogrel Carboxylic Acid, periplasmatic (CLOBI_Ctepp)
   Clopidogrel Carboxylic Acid [cytosol] -> Clopidogrel Carboxylic Acid [periplasm]

350. Clopidogrel Carboxylic Acid diffusion extracellular to periplasm (CLOBI_Ctex)
   Clopidogrel Carboxylic Acid [extracellular space] <-> Clopidogrel Carboxylic Acid [periplasm]

351. Clopidogrel Acyl-Beta-D-Glucuronide diffusion extracellular to periplasm (CLOBI_GLCtex)
   Clopidogrel Acyl-Beta-D-Glucuronide [extracellular space] <-> Clopidogrel Acyl-Beta-D-Glucuronide [periplasm]

352. Glucuronate transport in via proton symport Clopidogrel Acyl-Beta-D-Glucuronide, periplasmatic (CLOBI_GLCt2pp)
   Clopidogrel Acyl-Beta-D-Glucuronide [periplasm] + H+ [periplasm] -> Clopidogrel Acyl-Beta-D-Glucuronide [cytosol] + H+ [cytosol]

353. Chloride diffusion extracellular to periplasm (CLtex)
   Chloride [extracellular space] <-> Chloride [periplasm]

354. Major Facilitator(MFS) TCDB:2.A.1.14.6, periplasmatic (r2137pp)
   Chloride [periplasm] <-> Chloride [cytosol]

355. carbon dioxide diffusion extracellular to periplasm (CO2tex)
   CO2 [extracellular space] <-> CO2 [periplasm]

356. CO2 Transporter via Diffusion, periplasmatic (CO2tpp)
   CO2 [periplasm] <-> CO2 [cytosol]

357. Co2+ diffusion extracellular to periplasm (COBALT2tex)
   Co2+ [extracellular space] <-> Co2+ [periplasm]

358. cobalt transport in/out via permease (no H+), periplasmatic (COBALTt5pp)
   Co2+ [cytosol] <-> Co2+ [periplasm]

359. L-Carnitine diffusion extracellular to periplasm (CRNtex)
   L-Carnitine [extracellular space] <-> L-Carnitine [periplasm]

360. Carnitine/butyrobetaine antiporter, periplasmatic (CRNt7pp)
   L-Carnitine [periplasm] + gamma-butyrobetaine [cytosol] <-> L-Carnitine [cytosol] + gamma-butyrobetaine [periplasm]

361. gamma-butyrobetaine diffusion extracellular to periplasm (GBBTNtex)
   gamma-butyrobetaine [extracellular space] <-> gamma-butyrobetaine [periplasm]

362. beta-glucuronidase reaction product export cerivastatin-M1, periplasmatic (CRVSM1tepp)
   cerivastatin-M1 [cytosol] -> cerivastatin-M1 [periplasm]

363. cerivastatin-M1 diffusion extracellular to periplasm (CRVSM1tex)
   cerivastatin-M1 [extracellular space] <-> cerivastatin-M1 [periplasm]

364. beta-glucuronidase reaction product export cerivastatin-M23, periplasmatic (CRVSM23tepp)
   cerivastatin-M23 [cytosol] -> cerivastatin-M23 [periplasm]

365. cerivastatin-M23 diffusion extracellular to periplasm (CRVSM23tex)
   cerivastatin-M23 [extracellular space] <-> cerivastatin-M23 [periplasm]

366. cytosine diffusion extracellular to periplasm (CSNtex)
   cytosine [extracellular space] <-> cytosine [periplasm]

367. cytosine transport in via proton symport, periplasmatic (CSNt2pp)
   cytosine [periplasm] + H+ [periplasm] -> cytosine [cytosol] + H+ [cytosol]

368. crotonobetaine diffusion extracellular to periplasm (CTBTtex)
   crotonobetaine [extracellular space] <-> crotonobetaine [periplasm]

369. Crotonobetaine transport, periplasmatic (CTBTtpp)
   crotonobetaine [cytosol] -> crotonobetaine [periplasm]

370. Cu2+ diffusion extracellular to periplasm (CU2tex)
   Cu2+ [extracellular space] <-> Cu2+ [periplasm]

371. Copper transport via ABC system, periplasmatic (Cuabcpp)
   ATP [cytosol] + Cu2+ [periplasm] + H2O [cytosol] -> ADP [cytosol] + Cu2+ [cytosol] + H+ [cytosol] + phosphate [cytosol]

372. Copper export via ATPase, periplasmatic (Cut1pp)
   ATP [cytosol] + Cu2+ [cytosol] + H2O [cytosol] -> ADP [cytosol] + Cu2+ [periplasm] + H+ [cytosol] + phosphate [cytosol]